A KEGG organism pathway
Organism: Bibersteinia trehalosi USDA-ARS-USMARC-190 (Prokaryotes > Bacteria > other Gammaproteobacteria > Bibersteinia) (part 6 of 6)
Genes are placed on KEGG's reference pathway by orthology. The organism may not use every step.

[Further reactions]
  Maltose <=> D-Glucose. Amylose + n D-Glucose <=> n Maltose (R05196, EC 2.4.1.25). Catalysed by 4-alpha-glucanotransferase: F544_17070, F544_5630.
  Tetrahydrobiopterin <=> 7,8-Dihydrobiopterin. Tetrahydrobiopterin + NADP+ <=> 7,8-Dihydrobiopterin + NADPH + H+ (R11765, EC 1.5.1.3). Catalysed by dihydrofolate reductase: F544_13390.
  N-Acetylneuraminate <=> N-Acetyl-D-mannosamine. N-Acetylneuraminate <=> N-Acetyl-D-mannosamine + Pyruvate (R01811, EC 4.1.3.3). Catalysed by N-acetylneuraminate lyase: F544_10020.
  L-2,4-Diaminobutanoate <=> 1,3-Diaminopropane. L-2,4-Diaminobutanoate <=> 1,3-Diaminopropane + CO2 (R07650, EC 4.1.1.86). Catalysed by L-2,4-diaminobutyrate decarboxylase: F544_1530.
  Reduced FMN <=> Prenylated FMNH2. Dimethylallyl phosphate + Reduced FMN <=> Prenylated FMNH2 + Orthophosphate (R11225, EC 2.5.1.129). Catalysed by flavin prenyltransferase: F544_13800.
  S-Formylglutathione <=> Formate. S-Formylglutathione + H2O <=> Formate + Glutathione (R00527, EC 3.1.2.12). Catalysed by S-formylglutathione hydrolase: F544_2000.
  Trimethylamine <=> Trimethylamine N-oxide. Trimethylamine + 2 Ferricytochrome c + H2O <=> Trimethylamine N-oxide + 2 Ferrocytochrome c + 2 H+ (R02560, EC 1.7.2.3). Catalysed by trimethylamine-N-oxide reductase (cytochrome c): F544_12000, F544_13340.
  Molybdoenzyme molybdenum cofactor <=> Guanylyl molybdenum cofactor. Molybdoenzyme molybdenum cofactor + GTP <=> Guanylyl molybdenum cofactor + Diphosphate (R11581, EC 2.7.7.77). Catalysed by molybdopterin-guanine dinucleotide biosynthesis protein: F544_3300.
  5-Oxoproline <=> L-Glutamate. ATP + 5-Oxoproline + 2 H2O <=> ADP + Orthophosphate + L-Glutamate (R00251, EC 3.5.2.9). Catalysed by 5-oxoprolinase (ATP-hydrolysing) subunit A: F544_16270; 5-oxoprolinase (ATP-hydrolysing) subunit B: F544_16290; 5-oxoprolinase (ATP-hydrolysing) subunit C: F544_16280.
  Propanoate <=> Propanoyl phosphate. ATP + Propanoate <=> ADP + Propanoyl phosphate (R01353, EC 2.7.2.1). Catalysed by acetate kinase: F544_11560.
  D-Tagatose 6-phosphate <=> D-Tagatose 1,6-bisphosphate. D-Tagatose 6-phosphate + ATP <=> D-Tagatose 1,6-bisphosphate + ADP (R03236, EC 2.7.1.11). Catalysed by 6-phosphofructokinase 1: F544_8400.
  D-Tagatose 6-phosphate <=> D-Tagatose 1,6-bisphosphate. CTP + D-Tagatose 6-phosphate <=> CDP + D-Tagatose 1,6-bisphosphate (R03237, EC 2.7.1.11). Catalysed by 6-phosphofructokinase 1: F544_8400.
  D-Tagatose 6-phosphate <=> D-Tagatose 1,6-bisphosphate. UTP + D-Tagatose 6-phosphate <=> UDP + D-Tagatose 1,6-bisphosphate (R03238, EC 2.7.1.11). Catalysed by 6-phosphofructokinase 1: F544_8400.
  D-Tagatose 6-phosphate <=> D-Tagatose 1,6-bisphosphate. ITP + D-Tagatose 6-phosphate <=> IDP + D-Tagatose 1,6-bisphosphate (R03239, EC 2.7.1.11). Catalysed by 6-phosphofructokinase 1: F544_8400.
  myo-Inositol 4-phosphate <=> myo-Inositol. myo-Inositol 4-phosphate + H2O <=> myo-Inositol + Orthophosphate (R01186, EC 3.1.3.25). Catalysed by myo-inositol-1(or 4)-monophosphatase: F544_7500.
  3,4-Dihydroxymandelaldehyde <=> 3,4-Dihydroxyphenylethyleneglycol. 3,4-Dihydroxyphenylethyleneglycol + NAD+ <=> 3,4-Dihydroxymandelaldehyde + NADH + H+ (R04880, EC 1.1.1.1). Catalysed by acetaldehyde dehydrogenase / alcohol dehydrogenase: F544_6380.
  L-Glutamate 5-semialdehyde <=> L-Glutamate. L-Glutamate 5-semialdehyde + NAD+ + H2O <=> L-Glutamate + NADH + H+ (R00245, EC 1.2.1.88). Catalysed by RHH-type transcriptional regulator, proline utilization regulon repressor / proline dehydrogenase / delta 1-pyrroline-5-carboxylate dehydrogenase: F544_540.
  3'-Phosphoadenylyl sulfate <=> Adenylyl sulfate. 3'-Phosphoadenylyl sulfate + H2O <=> Adenylyl sulfate + Orthophosphate (R00508, EC 3.1.3.7). Catalysed by 3'(2'), 5'-bisphosphate nucleotidase: F544_6310.
  UDP-L-arabinose <=> UDP-L-arabinofuranose (R09009, EC 5.4.99.9). Catalysed by UDP-galactopyranose mutase: F544_19080.
  Raffinose <=> Melibiose. Raffinose + H2O <=> Melibiose + D-Fructose (R02410, EC 3.2.1.26). Catalysed by beta-fructofuranosidase: F544_19200.
  Stachyose <=> D-Gal alpha 1->6D-Gal alpha 1->6D-Glucose. Stachyose + H2O <=> D-Gal alpha 1->6D-Gal alpha 1->6D-Glucose + D-Fructose (R03635, EC 3.2.1.26). Catalysed by beta-fructofuranosidase: F544_19200.
  sn-Glycerol 3-phosphate <=> Glycerone phosphate. sn-Glycerol 3-phosphate + NAD+ <=> Glycerone phosphate + NADH + H+ (R00842, EC 1.1.1.94). Catalysed by glycerol-3-phosphate dehydrogenase (NAD(P)+): F544_5410.
  sn-Glycerol 3-phosphate <=> Glycerone phosphate. sn-Glycerol 3-phosphate + NADP+ <=> Glycerone phosphate + NADPH + H+ (R00844, EC 1.1.1.94). Catalysed by glycerol-3-phosphate dehydrogenase (NAD(P)+): F544_5410.
  sn-Glycerol 3-phosphate <=> Glycerol. ATP + Glycerol <=> ADP + sn-Glycerol 3-phosphate (R00847, EC 2.7.1.30). Catalysed by glycerol kinase: F544_17440.
  sn-Glycerol 3-phosphate <=> Glycerone phosphate. sn-Glycerol 3-phosphate + FAD <=> Glycerone phosphate + FADH2 (R00848, EC 1.1.5.3). Catalysed by glycerol-3-phosphate dehydrogenase: F544_17400; glycerol-3-phosphate dehydrogenase subunit B: F544_17410; glycerol-3-phosphate dehydrogenase subunit C: F544_17420.
  sn-Glycerol 3-phosphate <=> 1-Acyl-sn-glycerol 3-phosphate. Acyl phosphate + sn-Glycerol 3-phosphate <=> 1-Acyl-sn-glycerol 3-phosphate + Orthophosphate (R12241, EC 2.3.1.275). Catalysed by acyl phosphate:glycerol-3-phosphate acyltransferase: F544_1550.
  1,2-Diacyl-sn-glycerol <=> Phosphatidate. ATP + 1,2-Diacyl-sn-glycerol <=> ADP + Phosphatidate (R02240, EC 2.7.1.107). Catalysed by diacylglycerol kinase (ATP): F544_12890.
  N-Acetyl-D-glucosamine 6-phosphate <=> D-Glucosamine 6-phosphate. N-Acetyl-D-glucosamine 6-phosphate + H2O <=> D-Glucosamine 6-phosphate + Acetate (R02059, EC 3.5.1.25). Catalysed by N-acetylglucosamine-6-phosphate deacetylase: F544_19680.
  N-Acetyl-D-glucosamine 6-phosphate <=> N-Acetyl-D-mannosamine 6-phosphate (R02087, EC 5.1.3.9). Catalysed by N-acylglucosamine-6-phosphate 2-epimerase: F544_18870.
  N-Acetyl-D-glucosamine 6-phosphate <=> N-Acetylmuramic acid 6-phosphate. (R)-Lactate + N-Acetyl-D-glucosamine 6-phosphate <=> N-Acetylmuramic acid 6-phosphate + H2O (R08555, EC 4.2.1.126). Catalysed by N-acetylmuramic acid 6-phosphate etherase: F544_13440.
  CDP-diacylglycerol <=> Phosphatidylglycerophosphate. CDP-diacylglycerol + sn-Glycerol 3-phosphate <=> CMP + Phosphatidylglycerophosphate (R01801, EC 2.7.8.5). Catalysed by CDP-diacylglycerol---glycerol-3-phosphate 3-phosphatidyltransferase: F544_7190.
  Phosphatidylglycerophosphate <=> Phosphatidylglycerol. Phosphatidylglycerophosphate + H2O <=> Phosphatidylglycerol + Orthophosphate (R02029, EC 3.1.3.27). Catalysed by phosphatidylglycerophosphatase A: F544_17940; phosphatidylglycerophosphatase B: F544_14990.
  D-Glucose 6-phosphate <=> D-Fructose 6-phosphate (R00771, EC 5.3.1.9). Catalysed by glucose-6-phosphate isomerase: F544_17720.
  Cys-Gly <=> Glycine + L-Cysteine. Cys-Gly + H2O <=> L-Cysteine + Glycine (R00899, EC 3.4.11.1, 3.4.11.2, 3.4.11.23, 3.4.13.-). Catalysed by leucyl aminopeptidase: F544_16320; aminopeptidase N: F544_6100; dipeptidase D: F544_8350; PepB aminopeptidase: F544_16570.
  Glutathione <=> R-S-Glutathione. RX + Glutathione <=> Halide + R-S-Glutathione (R03522, EC 2.5.1.18). Catalysed by glutathione S-transferase: F544_22200, F544_680.
  R-S-Cysteinylglycine <=> S-Substituted L-cysteine. R-S-Cysteinylglycine + H2O <=> S-Substituted L-cysteine + Glycine (R04951, EC 3.4.11.1, 3.4.11.2, 3.4.11.23, 3.4.13.-). Catalysed by leucyl aminopeptidase: F544_16320; aminopeptidase N: F544_6100; dipeptidase D: F544_8350; PepB aminopeptidase: F544_16570.
  Glutathione disulfide <=> Glutathione. 2 Glutathione + NADP+ <=> Glutathione disulfide + NADPH + H+ (R00115, EC 1.8.1.7). Catalysed by glutathione reductase (NADPH): F544_8030.
  Glutathione disulfide <=> Glutathione. 2 Glutathione + ROOH <=> Glutathione disulfide + H2O + ROH (R12578, EC 1.11.1.27). Catalysed by glutathione-dependent peroxiredoxin: F544_13720.
  L-Asparagine <=> L-Aspartate. ATP + L-Aspartate + Ammonia <=> AMP + Diphosphate + L-Asparagine (R00483, EC 6.3.1.1). Catalysed by aspartate--ammonia ligase: F544_3770.
  L-Asparagine <=> L-Aspartate. L-Asparagine + H2O <=> L-Aspartate + Ammonia (R00485, EC 3.5.1.1). Catalysed by L-asparaginase: F544_11760, F544_19910.
  ITP <=> IMP. ITP + H2O <=> IMP + Diphosphate (R00720, EC 3.6.1.66). Catalysed by XTP/dITP diphosphohydrolase: F544_9260; nucleoside triphosphate diphosphatase: F544_13120.
  ITP <=> IDP. ATP + IDP <=> ADP + ITP (R00722, EC 2.7.4.6). Catalysed by nucleoside-diphosphate kinase: F544_5710.
  Ethanol <=> Acetaldehyde. Ethanol + NADP+ <=> Acetaldehyde + NADPH + H+ (R00746, EC 1.1.1.2). Catalysed by alcohol dehydrogenase (NADP+): F544_1990.
  Ethanol <=> Acetaldehyde. Ethanol + NAD+ <=> Acetaldehyde + NADH + H+ (R00754, EC 1.1.1.1). Catalysed by acetaldehyde dehydrogenase / alcohol dehydrogenase: F544_6380.
  D-Ribose <=> D-Ribose 5-phosphate. ATP + D-Ribose <=> ADP + D-Ribose 5-phosphate (R01051, EC 2.7.1.15). Catalysed by ribokinase: F544_630.
  ADP-ribose <=> D-Ribose 5-phosphate. ADP-ribose + H2O <=> AMP + D-Ribose 5-phosphate (R01054, EC 3.6.1.13, 3.6.1.-). Catalysed by ADP-ribose diphosphatase: F544_20440; ADP compounds hydrolase: F544_6330.
  Butanal <=> Butanoyl-CoA. Butanal + CoA + NAD+ <=> Butanoyl-CoA + NADH + H+ (R01172, EC 1.2.1.10). Catalysed by acetaldehyde dehydrogenase / alcohol dehydrogenase: F544_6380.
  Acyl-[acyl-carrier protein] <=> trans-2,3-Dehydroacyl-[acyl-carrier protein]. Acyl-[acyl-carrier protein] + NADP+ <=> trans-2,3-Dehydroacyl-[acyl-carrier protein] + NADPH + H+ (R01404, EC 1.3.1.10). Catalysed by enoyl-[acyl-carrier protein] reductase I: F544_11270.
  Deoxycytidine <=> dCMP. dCMP + H2O <=> Deoxycytidine + Orthophosphate (R01664, EC 3.1.3.5, 3.1.3.-). Catalysed by 5'/3'-nucleotidase: F544_20360; pyrimidine 5'-nucleotidase: F544_15750; 5'-nucleotidase / UDP-sugar diphosphatase: F544_12900.
  Butanoic acid <=> Butanoyl-CoA. Butanoyl-CoA + Acetate <=> Butanoic acid + Acetyl-CoA (R01179, EC 2.8.3.8). Catalysed by acetate CoA/acetoacetate CoA-transferase alpha subunit: F544_8920; acetate CoA/acetoacetate CoA-transferase beta subunit: F544_8930.
  Pyridoxal <=> Pyridoxamine. Pyridoxamine + H2O + Oxygen <=> Pyridoxal + Ammonia + Hydrogen peroxide (R01710, EC 1.4.3.5). Catalysed by pyridoxamine 5'-phosphate oxidase: F544_22170.
  Pyridoxal <=> Pyridoxine. Pyridoxine + Oxygen <=> Pyridoxal + Hydrogen peroxide (R01711, EC 1.4.3.5). Catalysed by pyridoxamine 5'-phosphate oxidase: F544_22170.
  (R)-S-Lactoylglutathione <=> (R)-Lactate. (R)-S-Lactoylglutathione + H2O <=> Glutathione + (R)-Lactate (R01736, EC 3.1.2.6). Catalysed by hydroxyacylglutathione hydrolase: F544_14970, F544_7130.
  O-Acetyl-L-homoserine <=> L-Homoserine. Acetyl-CoA + L-Homoserine <=> CoA + O-Acetyl-L-homoserine (R01776, EC 2.3.1.31). Catalysed by homoserine O-acetyltransferase/O-succinyltransferase: F544_9600.
  O-Acetyl-L-homoserine <=> L-Homocysteine. O-Acetyl-L-homoserine + Thiosulfate + Thioredoxin + H+ <=> L-Homocysteine + Sulfite + Thioredoxin disulfide + Acetate (R02026). Catalysed by cystathionine gamma-synthase: F544_12970.
  Mannitol <=> D-Mannitol 1-phosphate. D-Mannitol 1-phosphate + H2O <=> Mannitol + Orthophosphate (R02167, EC 3.1.3.22). Catalysed by mannitol-1-/sugar-/sorbitol-6-/2-deoxyglucose-6-phosphatase: F544_8120.
  D-Mannitol 1-phosphate <=> D-Fructose 6-phosphate. D-Mannitol 1-phosphate + NAD+ <=> D-Fructose 6-phosphate + NADH + H+ (R00758, EC 1.1.1.17). Catalysed by mannitol-1-phosphate 5-dehydrogenase: F544_3280.
  Nicotinamide-beta-riboside <=> Nicotinamide. Nicotinamide-beta-riboside + Orthophosphate <=> Nicotinamide + alpha-D-Ribose 1-phosphate (R02294, EC 2.4.2.1). Catalysed by purine-nucleoside phosphorylase: F544_18840.
  Nicotinamide-beta-riboside <=> Nicotinamide D-ribonucleotide. Nicotinamide D-ribonucleotide + H2O <=> Nicotinamide-beta-riboside + Orthophosphate (R02323, EC 3.1.3.5). Catalysed by 5'/3'-nucleotidase: F544_20360; 5'-nucleotidase / UDP-sugar diphosphatase: F544_12900.
  Nicotinamide D-ribonucleotide <=> NAD+. NAD+ + H2O <=> AMP + Nicotinamide D-ribonucleotide (R00103, EC 3.6.1.9). Catalysed by nucleoside triphosphate diphosphatase: F544_13120.
  Nicotinamide D-ribonucleotide <=> NAD+. ATP + Nicotinamide D-ribonucleotide <=> Diphosphate + NAD+ (R00137, EC 2.7.7.1). Catalysed by HTH-type transcriptional regulator, transcriptional repressor of NAD biosynthesis genes: F544_20230.
  Nicotinamide D-ribonucleotide <=> Nicotinamide. Nicotinamide D-ribonucleotide + Diphosphate <=> Nicotinamide + 5-Phospho-alpha-D-ribose 1-diphosphate (R01271, EC 2.4.2.12). Catalysed by nicotinamide phosphoribosyltransferase: F544_11210.
  Nicotinamide-beta-riboside <=> Nicotinamide D-ribonucleotide. ATP + Nicotinamide-beta-riboside <=> ADP + Nicotinamide D-ribonucleotide (R02324, EC 2.7.1.22). Catalysed by HTH-type transcriptional regulator, transcriptional repressor of NAD biosynthesis genes: F544_20230.
  2-Dehydro-3-deoxy-L-rhamnonate <=> (S)-Lactaldehyde. 2-Dehydro-3-deoxy-L-rhamnonate <=> (S)-Lactaldehyde + Pyruvate (R02261, EC 4.1.2.53). Catalysed by 2-dehydro-3-deoxy-L-rhamnonate aldolase: F544_720.
  Deoxycytidine <=> Deoxyuridine. Deoxycytidine + H2O <=> Deoxyuridine + Ammonia (R02485, EC 3.5.4.5). Catalysed by cytidine deaminase: F544_1570.
  Deoxyuridine <=> dUMP. ATP + Deoxyuridine <=> ADP + dUMP (R02099, EC 2.7.1.21). Catalysed by thymidine kinase: F544_13020.
  Deoxyuridine <=> dUMP. dUMP + H2O <=> Deoxyuridine + Orthophosphate (R02102, EC 3.1.3.5, 3.1.3.-). Catalysed by 5'/3'-nucleotidase: F544_20360; pyrimidine 5'-nucleotidase: F544_15750; 5'-nucleotidase / UDP-sugar diphosphatase: F544_12900.
  Deoxyuridine <=> Uracil. Deoxyuridine + Orthophosphate <=> Uracil + 2-Deoxy-D-ribose 1-phosphate (R02484, EC 2.4.2.3, 2.4.2.1). Catalysed by uridine phosphorylase: F544_22000; purine-nucleoside phosphorylase: F544_18840.
  (R)-S-Lactoylglutathione <=> Methylglyoxal. (R)-S-Lactoylglutathione <=> Glutathione + Methylglyoxal (R02530, EC 4.4.1.5). Catalysed by lactoylglutathione lyase: F544_7640.
  Mannitol <=> D-Mannitol 1-phosphate. Protein N(pi)-phospho-L-histidine + Mannitol <=> Protein histidine + D-Mannitol 1-phosphate (R02704, EC 2.7.1.197). Catalysed by mannitol PTS system EIICBA or EIICB component: F544_3270.
  beta-D-Fructose 6-phosphate <=> alpha-D-Glucose 6-phosphate. alpha-D-Glucose 6-phosphate <=> beta-D-Fructose 6-phosphate (R02740, EC 5.3.1.9). Catalysed by glucose-6-phosphate isomerase: F544_17720.
  2-Deoxy-D-ribose 5-phosphate <=> D-Glyceraldehyde 3-phosphate. 2-Deoxy-D-ribose 5-phosphate <=> D-Glyceraldehyde 3-phosphate + Acetaldehyde (R01066, EC 4.1.2.4). Catalysed by deoxyribose-phosphate aldolase: F544_18850.
  2-Deoxy-D-ribose 5-phosphate <=> Deoxyribose. 2-Deoxy-D-ribose 5-phosphate + ADP <=> Deoxyribose + ATP (R02750, EC 2.7.1.15). Catalysed by ribokinase: F544_630.
  3-Oxoacyl-[acyl-carrier protein] <=> (3R)-3-Hydroxyacyl-[acyl-carrier protein]. (3R)-3-Hydroxyacyl-[acyl-carrier protein] + NADP+ <=> 3-Oxoacyl-[acyl-carrier protein] + NADPH + H+ (R02767, EC 1.1.1.100). Catalysed by 3-oxoacyl-[acyl-carrier protein] reductase: F544_22500, F544_4300.
  (3R)-3-Hydroxyacyl-[acyl-carrier protein] <=> trans-2,3-Dehydroacyl-[acyl-carrier protein]. (3R)-3-Hydroxyacyl-[acyl-carrier protein] <=> trans-2,3-Dehydroacyl-[acyl-carrier protein] + H2O (R10208, EC 4.2.1.59). Catalysed by 3-hydroxyacyl-[acyl-carrier protein] dehydratase / trans-2-decenoyl-[acyl-carrier protein] isomerase: F544_1820; 3-hydroxyacyl-[acyl-carrier-protein] dehydratase: F544_14890.
  UDP-N-acetylmuramoyl-L-alanine <=> UDP-N-acetylmuramoyl-L-alanyl-D-glutamate. ATP + UDP-N-acetylmuramoyl-L-alanine + D-Glutamate <=> ADP + Orthophosphate + UDP-N-acetylmuramoyl-L-alanyl-D-glutamate (R02783, EC 6.3.2.9). Catalysed by UDP-N-acetylmuramoylalanine--D-glutamate ligase: F544_5850.
  UDP-N-acetylmuramoyl-L-alanyl-gamma-D-glutamyl-L-lysine <=> UDPMurNAc(oyl-L-Ala-D-gamma-Glu-L-Lys-D-Ala-D-Ala). ATP + UDP-N-acetylmuramoyl-L-alanyl-gamma-D-glutamyl-L-lysine + D-Alanyl-D-alanine <=> ADP + Orthophosphate + UDPMurNAc(oyl-L-Ala-D-gamma-Glu-L-Lys-D-Ala-D-Ala) (R04573, EC 6.3.2.10). Catalysed by UDP-N-acetylmuramoyl-tripeptide--D-alanyl-D-alanine ligase: F544_5810.
  UDPMurNAc(oyl-L-Ala-D-gamma-Glu-L-Lys-D-Ala-D-Ala) <=> MurAc(oyl-L-Ala-D-gamma-Glu-L-Lys-D-Ala-D-Ala)-diphospho-undecaprenol. UDPMurNAc(oyl-L-Ala-D-gamma-Glu-L-Lys-D-Ala-D-Ala) + di-trans,poly-cis-Undecaprenyl phosphate <=> UMP + MurAc(oyl-L-Ala-D-gamma-Glu-L-Lys-D-Ala-D-Ala)-diphospho-undecaprenol (R05629, EC 2.7.8.13). Catalysed by phospho-N-acetylmuramoyl-pentapeptide-transferase: F544_5820.
  MurAc(oyl-L-Ala-D-gamma-Glu-L-Lys-D-Ala-D-Ala)-diphospho-undecaprenol <=> Undecaprenyl-diphospho-N-acetylmuramoyl-(N-acetylglucosamine)-L-alanyl-gamma-D-glutamyl-L-lysyl-D-alanyl-D-alanine. MurAc(oyl-L-Ala-D-gamma-Glu-L-Lys-D-Ala-D-Ala)-diphospho-undecaprenol + UDP-N-acetyl-alpha-D-glucosamine <=> Undecaprenyl-diphospho-N-acetylmuramoyl-(N-acetylglucosamine)-L-alanyl-gamma-D-glutamyl-L-lysyl-D-alanyl-D-alanine + UDP (R05662, EC 2.4.1.227). Catalysed by UDP-N-acetylglucosamine--N-acetylmuramyl-(pentapeptide) pyrophosphoryl-undecaprenol N-acetylglucosamine transferase: F544_5870.
  XTP <=> Xanthosine 5'-phosphate. XTP + H2O <=> Xanthosine 5'-phosphate + Diphosphate (R02720, EC 3.6.1.66). Catalysed by XTP/dITP diphosphohydrolase: F544_9260.
  Pantetheine <=> Pantetheine 4'-phosphate. ATP + Pantetheine <=> ADP + Pantetheine 4'-phosphate (R02971, EC 2.7.1.33). Catalysed by type I pantothenate kinase: F544_2200.
  UDP-N-acetylmuramoyl-L-alanine <=> UDP-N-acetylmuramate. ATP + UDP-N-acetylmuramate + L-Alanine <=> ADP + Orthophosphate + UDP-N-acetylmuramoyl-L-alanine (R03193, EC 6.3.2.8). Catalysed by UDP-N-acetylmuramate--alanine ligase: F544_5880.
  O-Acetyl-L-homoserine <=> L-Cystathionine. O-Acetyl-L-homoserine + L-Cysteine <=> L-Cystathionine + Acetate (R03217, EC 2.5.1.48). Catalysed by cystathionine gamma-synthase: F544_12970.
  3-Hydroxyphenylacetate <=> 3,4-Dihydroxyphenylacetate. 3-Hydroxyphenylacetate + Oxygen + NADH + H+ <=> 3,4-Dihydroxyphenylacetate + NAD+ + H2O (R03299, EC 1.14.14.9). Catalysed by flavin reductase (NADH): F544_18490.
  2',3'-Cyclic AMP <=> 3'-AMP. 2',3'-Cyclic AMP + H2O <=> 3'-AMP (R03537, EC 3.1.4.16). Catalysed by 2',3'-cyclic-nucleotide 2'-phosphodiesterase / 3'-nucleotidase: F544_12460, F544_3360.
  3'-AMP <=> Adenosine. 3'-AMP + H2O <=> Adenosine + Orthophosphate (R01562, EC 3.1.3.6). Catalysed by 2',3'-cyclic-nucleotide 2'-phosphodiesterase / 3'-nucleotidase: F544_12460, F544_3360; 5'/3'-nucleotidase: F544_20360.
  2',3'-Cyclic UMP <=> 3'-UMP. 2',3'-Cyclic UMP + H2O <=> 3'-UMP (R03538, EC 3.1.4.16). Catalysed by 2',3'-cyclic-nucleotide 2'-phosphodiesterase / 3'-nucleotidase: F544_12460, F544_3360.
  3'-UMP <=> Uridine. 3'-UMP + H2O <=> Uridine + Orthophosphate (R01877, EC 3.1.3.6). Catalysed by 2',3'-cyclic-nucleotide 2'-phosphodiesterase / 3'-nucleotidase: F544_12460, F544_3360; 5'/3'-nucleotidase: F544_20360.
  Carbamate <=> Carbamoyl phosphate. ATP + Carbamate <=> ADP + Carbamoyl phosphate (R01395, EC 6.3.5.5). Catalysed by carbamoyl-phosphate synthase large subunit: F544_19380; carbamoyl-phosphate synthase small subunit: F544_19370.
  Hydrogen selenide <=> Selenophosphoric acid. ATP + Hydrogen selenide + H2O <=> AMP + Selenophosphoric acid + Orthophosphate (R03595, EC 2.7.9.3). Catalysed by selenide, water dikinase: F544_14020.
  Selenophosphoric acid <=> L-Selenocysteinyl-tRNA(Sec). L-Seryl-tRNA(Sec) + Selenophosphoric acid <=> L-Selenocysteinyl-tRNA(Sec) + Orthophosphate (R08219, EC 2.9.1.1). Catalysed by L-seryl-tRNA(Ser) seleniumtransferase: F544_22180.
  Glutaminyl-tRNA <=> L-Glutamine. ATP + L-Glutamine + tRNA(Gln) <=> AMP + Diphosphate + Glutaminyl-tRNA (R03652, EC 6.1.1.18). Catalysed by glutaminyl-tRNA synthetase: F544_12630.
  2',3'-Cyclic CMP <=> 3'-CMP. 2',3'-Cyclic CMP + H2O <=> 3'-CMP (R03929, EC 3.1.4.16). Catalysed by 2',3'-cyclic-nucleotide 2'-phosphodiesterase / 3'-nucleotidase: F544_12460, F544_3360.
  3'-CMP <=> Cytidine. 3'-CMP + H2O <=> Cytidine + Orthophosphate (R02370, EC 3.1.3.6). Catalysed by 2',3'-cyclic-nucleotide 2'-phosphodiesterase / 3'-nucleotidase: F544_12460, F544_3360; 5'/3'-nucleotidase: F544_20360.
  3-Hydroxyisovaleryl-CoA <=> 3-Methylcrotonyl-CoA. 3-Hydroxyisovaleryl-CoA <=> 3-Methylcrotonyl-CoA + H2O (R04137, EC 4.2.1.17). Catalysed by 3-hydroxyacyl-CoA dehydrogenase / enoyl-CoA hydratase / 3-hydroxybutyryl-CoA epimerase: F544_9940.
  (2S,3S)-3-Hydroxy-2-methylbutanoyl-CoA <=> 2-Methylacetoacetyl-CoA. (2S,3S)-3-Hydroxy-2-methylbutanoyl-CoA + NAD+ <=> 2-Methylacetoacetyl-CoA + NADH + H+ (R04203, EC 1.1.1.35). Catalysed by 3-hydroxyacyl-CoA dehydrogenase / enoyl-CoA hydratase / 3-hydroxybutyryl-CoA epimerase: F544_9940.
  (2S,3S)-3-Hydroxy-2-methylbutanoyl-CoA <=> 2-Methylbut-2-enoyl-CoA. (2S,3S)-3-Hydroxy-2-methylbutanoyl-CoA <=> 2-Methylbut-2-enoyl-CoA + H2O (R04204, EC 4.2.1.17). Catalysed by 3-hydroxyacyl-CoA dehydrogenase / enoyl-CoA hydratase / 3-hydroxybutyryl-CoA epimerase: F544_9940.
  L-Selenocysteine <=> L-Selenocystathionine. O-Phosphorylhomoserine + L-Selenocysteine <=> L-Selenocystathionine + Orthophosphate (R04944, EC 2.5.1.48). Catalysed by cystathionine gamma-synthase: F544_12970.
  L-Selenocystathionine <=> Selenohomocysteine. L-Selenocystathionine + H2O <=> Selenohomocysteine + Ammonia + Pyruvate (R04941, EC 4.4.1.13). Catalysed by cysteine-S-conjugate beta-lyase: F544_14190.
  Selenohomocysteine <=> L-Selenomethionine. Selenohomocysteine + 5-Methyltetrahydropteroyltri-L-glutamate <=> L-Selenomethionine + Tetrahydropteroyltri-L-glutamate (R09365, EC 2.1.1.13, 2.1.1.14). Catalysed by 5-methyltetrahydrofolate--homocysteine methyltransferase: F544_16800; 5-methyltetrahydropteroyltriglutamate--homocysteine methyltransferase: F544_12010, F544_5940.
  L-Selenomethionine <=> Selenomethionyl-tRNA(Met). ATP + L-Selenomethionine + tRNA(Met) <=> AMP + Diphosphate + Selenomethionyl-tRNA(Met) (R04773, EC 6.1.1.10). Catalysed by methionyl-tRNA synthetase: F544_5720.
  L-Selenocysteine <=> L-Selenocystathionine. O-Succinyl-L-homoserine + L-Selenocysteine <=> L-Selenocystathionine + Succinate (R04946, EC 2.5.1.48). Catalysed by cystathionine gamma-synthase: F544_12970.
  2',3'-Cyclic GMP <=> Guanosine 3'-phosphate. 2',3'-Cyclic GMP + H2O <=> Guanosine 3'-phosphate (R05135, EC 3.1.4.16). Catalysed by 2',3'-cyclic-nucleotide 2'-phosphodiesterase / 3'-nucleotidase: F544_12460, F544_3360.
  Guanosine 3'-phosphate <=> Guanosine. Guanosine 3'-phosphate + H2O <=> Guanosine + Orthophosphate (R02148, EC 3.1.3.6). Catalysed by 2',3'-cyclic-nucleotide 2'-phosphodiesterase / 3'-nucleotidase: F544_12460, F544_3360; 5'/3'-nucleotidase: F544_20360.
  trans-3-Chloroallyl aldehyde <=> trans-3-Chloro-2-propene-1-ol. trans-3-Chloro-2-propene-1-ol + NAD+ <=> trans-3-Chloroallyl aldehyde + NADH + H+ (R05233, EC 1.1.1.1). Catalysed by acetaldehyde dehydrogenase / alcohol dehydrogenase: F544_6380.
  cis-3-Chloroallyl aldehyde <=> cis-3-Chloro-2-propene-1-ol. cis-3-Chloro-2-propene-1-ol + NAD+ <=> cis-3-Chloroallyl aldehyde + NADH + H+ (R05234, EC 1.1.1.1). Catalysed by acetaldehyde dehydrogenase / alcohol dehydrogenase: F544_6380.
  D-Sorbitol <=> Sorbitol 6-phosphate. Protein N(pi)-phospho-L-histidine + D-Sorbitol <=> Protein histidine + Sorbitol 6-phosphate (R05820, EC 2.7.1.198). Catalysed by glucitol/sorbitol PTS system EIIA component: F544_8090; glucitol/sorbitol PTS system EIIB component: F544_8080; glucitol/sorbitol PTS system EIIC component: F544_8070.
  Sorbitol 6-phosphate <=> D-Fructose 6-phosphate. Sorbitol 6-phosphate + NAD+ <=> D-Fructose 6-phosphate + NADH + H+ (R07133, EC 1.1.1.140). Catalysed by sorbitol-6-phosphate 2-dehydrogenase: F544_8100.
  (R)-Lipoate <=> Lipoyl-AMP. ATP + (R)-Lipoate <=> Diphosphate + Lipoyl-AMP (R07770, EC 6.3.1.20). Catalysed by lipoate---protein ligase: F544_2020.
  FADH2 <=> FAD. FADH2 + NAD+ <=> FAD + NADH + H+ (R09748, EC 1.5.1.36). Catalysed by flavin reductase (NADH): F544_18490.
  Reduced riboflavin <=> Riboflavin. Reduced riboflavin + NAD+ <=> Riboflavin + NADH + H+ (R09750, EC 1.5.1.36). Catalysed by flavin reductase (NADH): F544_18490.
  1D-chiro-Inositol <=> 1-Keto-D-chiro-inositol. 1D-chiro-Inositol + NAD+ <=> 1-Keto-D-chiro-inositol + NADH + H+ (R09951, EC 1.1.1.369). Catalysed by myo-inositol 2-dehydrogenase / D-chiro-inositol 1-dehydrogenase: F544_22970.
  Propan-2-ol <=> Acetone. Propan-2-ol + NAD+ <=> Acetone + NADH + H+ (R10703, EC 1.1.1.-). Catalysed by alcohol dehydrogenase: F544_10650.
  L-Allothreonine <=> L-2-Amino-3-oxobutanoic acid. L-Allothreonine + NADP+ <=> L-2-Amino-3-oxobutanoic acid + NADPH + H+ (R10851, EC 1.1.1.381). Catalysed by 3-hydroxy acid dehydrogenase / malonic semialdehyde reductase: F544_9290.
  (S)-2-Aminobutanoate <=> 2-Oxobutanoate. (S)-2-Aminobutanoate + 2-Oxoglutarate <=> 2-Oxobutanoate + L-Glutamate (R10991, EC 2.6.1.42). Catalysed by branched-chain amino acid aminotransferase: F544_15770.
  (S)-2-Aminobutanoate <=> gamma-L-Glutamyl-L-2-aminobutyrate. ATP + L-Glutamate + (S)-2-Aminobutanoate <=> ADP + Orthophosphate + gamma-L-Glutamyl-L-2-aminobutyrate (R10993, EC 6.3.2.2). Catalysed by glutamate---cysteine ligase: F544_1030.
  (R)-Lipoate <=> Enzyme N6-(lipoyl)lysine. ATP + (R)-Lipoate + [Lipoyl-carrier protein]-L-lysine <=> Protein N6-(lipoyl)lysine + AMP + Diphosphate (R11143, EC 6.3.1.20). Catalysed by lipoate---protein ligase: F544_2020.
  H. pylori KDO2-lipid IVA <=> Stearoyl-KDO2-lipid IVA. Octadecanoyl-[acyl-carrier protein] + H. pylori KDO2-lipid IVA <=> Stearoyl-KDO2-lipid IVA + Acyl-carrier protein (R12193, EC 2.3.1.-). Catalysed by Kdo2-lipid IVA lauroyltransferase/acyltransferase: F544_9250.
  Acyl-[acyl-carrier protein] <=> Acyl phosphate. Acyl-[acyl-carrier protein] + Orthophosphate <=> Acyl phosphate + Acyl-carrier protein (R12240, EC 2.3.1.274). Catalysed by phosphate acyltransferase: F544_4700.
  (R)-Lipoate <=> Lipoylprotein. ATP + (R)-Lipoate + Glycine cleavage system H <=> Lipoylprotein + AMP + Diphosphate (R12433, EC 6.3.1.20). Catalysed by lipoate---protein ligase: F544_2020.
  Dihydrolipoate <=> Dihydrolipoyl-AMP. ATP + Dihydrolipoate <=> Dihydrolipoyl-AMP + Diphosphate (R12434). Catalysed by lipoate---protein ligase: F544_2020.
  Acyl-[acyl-carrier protein] + Malonyl-[acyl-carrier protein] <=> 3-Oxoacyl-[acyl-carrier protein] + CO2 + Acyl-carrier protein (R02768, EC 2.3.1.179, 2.3.1.41). Catalysed by 3-oxoacyl-[acyl-carrier-protein] synthase I: F544_19020, F544_22530; 3-oxoacyl-[acyl-carrier-protein] synthase II: F544_22490.

[Other genes on the map]
  F544_160: F0F1-type ATP synthase, alpha subunit [K02108]
  F544_180: ATP synthase subunit b [K02109]
  F544_170: ATP synthase subunit c [K02110]
  F544_200: ATP synthase subunit alpha [K02111; EC 7.1.2.2, 7.2.2.1]
  F544_220: ATP synthase subunit beta [K02112; EC 7.1.2.2, 7.2.2.1]
  F544_190: ATP synthase subunit delta [K02113]
  F544_230: ATP synthase epsilon chain [K02114]
  F544_210: ATP synthase gamma chain [K02115]
  F544_19670: Glucosamine-6-phosphate deaminase [K02564; EC 3.5.99.6]
  F544_21630: Lipopolysaccharide heptosyltransferase 1 [K02841; EC 2.4.99.23]
  F544_20490: ADP-heptose--LPS heptosyltransferase 2 [K02843; EC 2.4.99.24]
  F544_16370: hypothetical protein [K02847; EC 2.4.99.26]
  F544_5790: Penicillin-binding protein 3 [K03587; EC 3.4.16.4]
  F544_10270: Monofunctional biosynthetic peptidoglycan transglycosylase [K03814; EC 2.4.99.28]
  F544_21760: Penicillin-binding protein 1B [K05365; EC 2.4.99.28, 3.4.16.4]
  F544_17860: Penicillin-binding protein 1A [K05366; EC 2.4.99.28, 3.4.16.4]
  F544_23070: D-alanyl-D-alanine carboxypeptidase dacA [K07258; EC 3.4.16.4]
  F544_12040: Cytochrome c-type protein TorY [K07821]

Name of this pathway: Metabolic pathways - Bibersteinia trehalosi USDA-ARS-USMARC-190
KEGG pathway btra01100

[Modules complete in this genome]
  Valine/isoleucine biosynthesis, pyruvate => valine / 2-oxobutanoate => isoleucine (M00019)
  Serine biosynthesis, glycerate-3P => serine (M00020)
  Cysteine biosynthesis, serine => cysteine (M00021)
  Shikimate pathway, phosphoenolpyruvate + erythrose-4P => chorismate (M00022)
  Tryptophan biosynthesis, chorismate => tryptophan (M00023)
  Tetrahydrofolate biosynthesis, GTP => THF (M00126)
  Fumarate reductase, prokaryotes (M00150)
  Histidine biosynthesis, PRPP => histidine (M00026)
  Ornithine biosynthesis, glutamate => ornithine (M00028)
  De novo purine biosynthesis, PRPP + glutamine => IMP (M00048)
  Adenine ribonucleotide biosynthesis, IMP => ADP,ATP (M00049)
  Guanine ribonucleotide biosynthesis, IMP => GDP,GTP (M00050)
  Pyrimidine ribonucleotide biosynthesis, UMP => UDP/UTP,CDP/CTP (M00052)
  Deoxyribonucleotide biosynthesis, ADP/GDP/CDP/UDP => dATP/dGTP/dCTP/dUTP (M00053)
  beta-Oxidation, acyl-CoA synthesis (M00086)
  KDO2-lipid A biosynthesis, Raetz pathway, LpxL-LpxM type (M00060)
  CMP-KDO biosynthesis, ribulose-5P => CMP-KDO (M00063)
  ADP-LDmanHep biosynthesis, sedoheptulose-7P => ADP-LDmanHep (M00064)
  Citrate cycle, first carbon oxidation, oxaloacetate => 2-oxoglutarate (M00010)
  Citrate cycle, second carbon oxidation, 2-oxoglutarate => oxaloacetate (M00011)
  Glycolysis, core module involving three-carbon compounds (M00002)
  Gluconeogenesis, oxaloacetate => fructose-6P (M00003)
  Pentose phosphate pathway (Pentose phosphate cycle) (M00004)
  PRPP biosynthesis, ribose-5P => PRPP (M00005)
  Pentose phosphate pathway, oxidative phase, glucose-6P => ribulose-5P (M00006)
  Menaquinone biosynthesis, chorismate (+ polyprenyl-PP) => menaquinol (M00116)
  Ubiquinone biosynthesis, prokaryotes, chorismate (+ polyprenyl-PP) => ubiquinol (M00117)
  Pentose phosphate pathway, non-oxidative phase, fructose-6P => ribose-5P (M00007)
  Citrate cycle (TCA cycle, Krebs cycle) (M00009)
  Proline biosynthesis, glutamate => proline (M00015)
  Lysine biosynthesis, succinyl-DAP pathway, aspartate => lysine (M00016)
  Methionine biosynthesis, aspartate => homoserine => methionine (M00017)
  Threonine biosynthesis, aspartate => homoserine => threonine (M00018)
  Coenzyme A biosynthesis, pantothenate => CoA (M00120)
  Heme biosynthesis, plants and bacteria, glutamate => heme (M00121)
  Ascorbate degradation, ascorbate => D-xylulose-5P (M00550)
  Isoleucine biosynthesis, threonine => 2-oxobutanoate => isoleucine (M00570)
  F-type ATPase, prokaryotes and chloroplasts (M00157)
  Phosphate acetyltransferase-acetate kinase pathway, acetyl-CoA => acetate (M00579)
  Leucine biosynthesis, 2-oxoisovalerate => 2-oxoisocaproate (M00432)
  Fatty acid biosynthesis, initiation (M00082)
  Fatty acid biosynthesis, elongation (M00083)
  CAM (Crassulacean acid metabolism), dark (M00168)
  Pyruvate oxidation, pyruvate => acetyl-CoA (M00307)
  Phosphatidylethanolamine (PE) biosynthesis, PA => PS => PE (M00093)
  Arginine biosynthesis, ornithine => arginine (M00844)
  dTDP-L-Rha biosynthesis, Glc-1P => dTDP-L-Rha (M00793)
  Glycogen biosynthesis, glucose-1P => glycogen/starch (M00854)
  Lipoic acid biosynthesis, plants and bacteria, octanoyl-ACP => dihydrolipoyl-E2/H (M00881)
  Molybdenum cofactor biosynthesis, GTP => molybdenum cofactor (M00880)
  Pyrimidine deoxyribonucleotide biosynthesis, UDP => dTTP (M00938)
  Proline degradation, proline => glutamate (M00970)
  UDP-GlcNAc biosynthesis, prokaryotes, Fru-6P => UDP-GlcNAc (M00909)
  Pyridoxal phosphate biosynthesis, R5P + glyceraldehyde-3P + glutamine => pyridoxal-P (M00916)
  Thiamine salvage pathway, HMP/HET => TMP (M00899)
  UDP-MurNAc biosynthesis, Fru-6P => UDP-MurNAc (M00995)
  PreQ1 biosynthesis, GTP => 7-Aminomethyl-7-deazaguanine (M00988)
  UDP-ManNAcA biosynthesis, UDP-GlcNAc => UDP-ManNAcA (M01014)
  UDP-Galf biosynthesis, UDP-Glc => UDP-Galf (M01004)
  dTDP-D-Fuc4NAc biosynthesis, Glc-1P => dTDP-D-Fuc4NAc (M01025)

[Related pathways]
  Glycolysis / Gluconeogenesis; Citrate cycle (TCA cycle); Pentose phosphate pathway; Pentose and glucuronate interconversions; Fructose and mannose metabolism; Galactose metabolism; Ascorbate and aldarate metabolism; Fatty acid biosynthesis; Fatty acid degradation; Ubiquinone and other terpenoid-quinone biosynthesis; Oxidative phosphorylation; Arginine biosynthesis; Purine metabolism; Pyrimidine metabolism; Alanine, aspartate and glutamate metabolism; Glycine, serine and threonine metabolism; Monobactam biosynthesis; Cysteine and methionine metabolism; Valine, leucine and isoleucine degradation; Valine, leucine and isoleucine biosynthesis; Lysine biosynthesis; Lysine degradation; Arginine and proline metabolism; Carbapenem biosynthesis; Histidine metabolism; Tyrosine metabolism; Phenylalanine metabolism; Benzoate degradation; Tryptophan metabolism; Phenylalanine, tyrosine and tryptophan biosynthesis; Novobiocin biosynthesis; beta-Alanine metabolism; Taurine and hypotaurine metabolism; Selenocompound metabolism; Cyanoamino acid metabolism; D-Amino acid metabolism; Glutathione metabolism; Starch and sucrose metabolism; Amino sugar and nucleotide sugar metabolism; Streptomycin biosynthesis; Polyketide sugar unit biosynthesis; Acarbose and validamycin biosynthesis; Lipopolysaccharide biosynthesis; O-Antigen nucleotide sugar biosynthesis; O-Antigen repeat unit biosynthesis; Exopolysaccharide biosynthesis; Peptidoglycan biosynthesis; Teichoic acid biosynthesis; Glycerolipid metabolism; Inositol phosphate metabolism; Glycerophospholipid metabolism; alpha-Linolenic acid metabolism; Pyruvate metabolism; Chloroalkane and chloroalkene degradation; Naphthalene degradation; Aminobenzoate degradation; Glyoxylate and dicarboxylate metabolism; Propanoate metabolism; Butanoate metabolism; C5-Branched dibasic acid metabolism; One carbon pool by folate; Methane metabolism; Carbon fixation by Calvin cycle; Other carbon fixation pathways; Thiamine metabolism; Riboflavin metabolism; Vitamin B6 metabolism; Nicotinate and nicotinamide metabolism; Pantothenate and CoA biosynthesis; Biotin metabolism; Lipoic acid metabolism; Folate biosynthesis; Porphyrin metabolism; Terpenoid backbone biosynthesis; Pinene, camphor and geraniol degradation; Nitrogen metabolism; Sulfur metabolism; Caprolactam degradation; Biosynthesis of various plant secondary metabolites; Biosynthesis of unsaturated fatty acids
